m9-EX_glcn_e:10.0-EX_tyr__L_e:15.0Context_Model (extrevaro/e-merlin): Tyrosine, Tryptophan, and Phenylalanine Metabolism
Organism: Escherichia coli str. K-12 substr. MG1655
14 reactions and 18 genes.
The model file names no subsystems; reactions are grouped by the subsystem or pathway that their identifiers have in BiGG, VMH, KEGG or MetaCyc, so a group may be only a fragment of its pathway.

reaction | equation | compartment | EC | gene rule | PMID
DDPA: 3-deoxy-D-arabino-heptulosonate 7-phosphate synthetase | D-Erythrose 4-phosphate + H2O + Phosphoenolpyruvate => 2-Dehydro-3-deoxy-D-arabino-heptonate 7-phosphate + Phosphate | cytosol | 2.5.1.54 | aroG or aroH or aroF | -
DHQS: 3-dehydroquinate synthase | 2-Dehydro-3-deoxy-D-arabino-heptonate 7-phosphate => 3-Dehydroquinate + Phosphate | cytosol | 4.2.3.4 | aroB | -
DHQTi: 3-dehydroquinate dehydratase, irreversible | 3-Dehydroquinate => 3-Dehydroshikimate + H2O | cytosol | 4.2.1.10 | aroD | -
SHK3Dr: Shikimate dehydrogenase | 3-Dehydroshikimate + H+ + NADPH <=> NADP+ + Shikimate | cytosol | 1.1.1.25, 1.1.1.282 | ydiB or aroE | -
SHKK: Shikimate kinase | ATP C10H12N5O13P3 + Shikimate => ADP C10H12N5O10P2 + H+ + Shikimate 5-phosphate | cytosol | 2.7.1.71 | aroL or aroK | -
PSCVT: 3-phosphoshikimate 1-carboxyvinyltransferase | Phosphoenolpyruvate + Shikimate 5-phosphate <=> 5-O-(1-Carboxyvinyl)-3-phosphoshikimate + Phosphate | cytosol | 2.5.1.19 | aroA | -
CHORS: Chorismate synthase | 5-O-(1-Carboxyvinyl)-3-phosphoshikimate => Chorismate + Phosphate | cytosol | 4.2.3.5 | aroC | -
ANS: Anthranilate synthase | Chorismate + L-Glutamine => Anthranilate + L-Glutamate + H+ + Pyruvate | cytosol | 4.1.3.27 | trpD and trpE | -
ANPRT: Anthranilate phosphoribosyltransferase | Anthranilate + 5-Phospho-alpha-D-ribose 1-diphosphate => Diphosphate + N-(5-Phospho-D-ribosyl)anthranilate | cytosol | 2.4.2.18 | trpD | -
PRAIi: Phosphoribosylanthranilate isomerase (irreversible) | N-(5-Phospho-D-ribosyl)anthranilate => 1-(2-Carboxyphenylamino)-1-deoxy-D-ribulose 5-phosphate | cytosol | 5.3.1.24 | trpC | -
IGPS: Indole-3-glycerol-phosphate synthase | 1-(2-Carboxyphenylamino)-1-deoxy-D-ribulose 5-phosphate + H+ => C'-(3-Indolyl)-glycerol 3-phosphate + CO2 + H2O | cytosol | 4.1.1.48 | trpC | -
TRPS3: Tryptophan synthase (indoleglycerol phosphate) | C'-(3-Indolyl)-glycerol 3-phosphate => Glyceraldehyde 3-phosphate + Indole | cytosol | 4.1.2.8, 4.2.1.20 | trpA and trpB | -
TRPAS2: Tryptophanase (L-tryptophan) | H2O + L-Tryptophan <=> Ammonium + Indole + Pyruvate | cytosol | 4.1.99.1 | tnaA | -
TYRPpp: Phospho-L-tyrosine phosphatase (periplasmic) | H2O + Phosphotyrosine => L-Tyrosine + Phosphate | periplasm | - | aphA | -